Model Exported from COBRA Toolbox (emilpaulitz/PCM): MetaCyc:L-isoleucine degradation I
Organism: an organism or community that the file does not name
6 reactions and 1 gene.

- [FA0705] CoA 2:0 [Acetyl coenzyme A] + Propanoyl-CoA => 2-Methylacetoacetyl-CoA + Coenzyme A in the chloroplast. acetyl-CoA:propanoyl-CoA 2-C-acetyltransferase;, no gene assigned. Evidence and GPR from Uniprot or BRENDA
- 2-Methylacetoacetyl-CoA + Coenzyme A => [FA0705] CoA 2:0 [Acetyl coenzyme A] + Propanoyl-CoA in the chloroplast. acetyl-CoA:propanoyl-CoA 2-C-acetyltransferase; (reversible), no gene assigned. Evidence and GPR from Uniprot or BRENDA
- alpha-Ketoglutarate, 2-Oxoglutarate + H+, proton + L-Isoleucine => Glutamate + (S)-3-Methyl-2-oxopentanoic acid in the chloroplast. L-Isoleucine:2-oxoglutarate aminotransferase (EC 2.6.1.42), encoded by ATBur_0_3G45090.
- Glutamate + (S)-3-Methyl-2-oxopentanoic acid => alpha-Ketoglutarate, 2-Oxoglutarate + H+, proton + L-Isoleucine in the chloroplast. L-Isoleucine:2-oxoglutarate aminotransferase (reversible) (EC 2.6.1.42), encoded by ATBur_0_3G45090.
- (2S,3S)-3-Hydroxy-2-methylbutanoyl-CoA => H2O, water + 2-Methylbut-2-enoyl-CoA in the chloroplast. (2S,3S)-3-hydroxy-2-methylbutanoyl-CoA hydro-liase, no gene assigned. Evidence and GPR from Uniprot or BRENDA
- H2O, water + 2-Methylbut-2-enoyl-CoA => (2S,3S)-3-Hydroxy-2-methylbutanoyl-CoA in the chloroplast. (2S,3S)-3-hydroxy-2-methylbutanoyl-CoA hydro-liase (reversible), no gene assigned. Evidence and GPR from Uniprot or BRENDA